Model Exported from COBRA Toolbox (sybirg/S12_gem), a genome-scale metabolic model of an organism or community that the file does not name: subsystems with one or two reactions (part 3 of 7)

UDP-N-acetyl-alpha-D-quinovosamine biosynthesis
- UDP-N-acetyl-alpha-D-glucosamine → UDP-2-acetamido-2,6-dideoxy-alpha-D-xylo-hex-4-ulose + H2O in the unknownCompartment1. UDP-N-acetylglucosamine 4,6-dehydratase (configuration-retaining);UDP-N-acetylglucosamine C-6 dehydratase, encoded by RPPX_RS16385. PMID 6286454, 16286454, 21506607.
- UDP-2-acetamido-2,6-dideoxy-alpha-D-xylo-hex-4-ulose + NADH-P-OR-NOP + H+ → UDP-N-acetyl-alpha-D-quinovosamine + NAD(P)+ in the unknownCompartment1. UDP-N-acetyl-alpha-D-quinovosamine dehydrogenase, encoded by RPPX_RS16375. PMID 10627048.

gallate degradation I
- (1E)-4-oxobut-1-ene-1,2,4-tricarboxylate ⇌ (1E,3E)-4-hydroxybuta-1,3-diene-1,2,4-tricarboxylate in the unknownCompartment1. 4-oxalomesaconate tautomerase, encoded by RPPX_RS17625.
- 2-hydroxy-4-oxobutane-1,2,4-tricarboxylate ⇌ oxaloacetate + pyruvate in the unknownCompartment1. 4-oxalocitramalate aldolase;4-carboxy-4-hydroxy-2-oxoadipate aldolase, encoded by RPPX_RS21615.

phosphatidate metabolism, as a signaling molecule
- ATP + 1,2-Diacyl-sn-glycerol → ADP + 1-acyl-2-hexadecenoyl-sn-glycero-3-phosphate + H+ in the unknownCompartment1. diacylglycerol kinase, encoded by RPPX_RS15620.

petrobactin biosynthesis
- 3-dehydroshikimate → protocatechuate + H2O in the unknownCompartment1. dehydroshikimate dehydratase;3-dehydroshikimate dehydratase, encoded by RPPX_RS20010.

shikimate degradation I
- Quinones + shikimate → 3-dehydroshikimate + Reduced-Quinones in the unknownCompartment1. shikimate dehydrogenase, encoded by RPPX_RS20535.
- 3-dehydroshikimate → protocatechuate + H2O in the unknownCompartment1. dehydroshikimate dehydratase;3-dehydroshikimate dehydratase, encoded by RPPX_RS20010.

shikimate degradation II
- NAD+ + shikimate → 3-dehydroshikimate + NADH + H+ in the unknownCompartment1. shikimate dehydrogenase, encoded by RPPX_RS19230 or RPPX_RS20255.
- 3-dehydroshikimate → protocatechuate + H2O in the unknownCompartment1. dehydroshikimate dehydratase;3-dehydroshikimate dehydratase, encoded by RPPX_RS20010.

spermine and spermidine degradation I
- acetyl-CoA + spermine → CoA + N1-acetylspermine + H+ in the unknownCompartment1. spermine N1-acetyltransferase, encoded by RPPX_RS21315. PMID 16756494.
- acetyl-CoA + spermidine → CoA + N1-acetylspermidine + H+ in the unknownCompartment1. spermidine N1-acetyltransferase, encoded by RPPX_RS21315. PMID 16756494.

guanosine deoxyribonucleotides de novo biosynthesis I
- ATP + dGDP → ADP + dGTP in the unknownCompartment1. dGDP kinase, encoded by RPPX_RS04865 or RPPX_RS15250.

guanosine deoxyribonucleotides de novo biosynthesis II
- ATP + dGDP → ADP + dGTP in the unknownCompartment1. dGDP kinase, encoded by RPPX_RS04865 or RPPX_RS15250.

biotin biosynthesis from 8-amino-7-oxononanoate I
- ATP + CO2 + 7,8-diaminopelargonate → ADP + dethiobiotin + 3 H+ + phosphate in the unknownCompartment1. dethiobiotin synthetase, encoded by RPPX_RS07435.
- dethiobiotin + 2 Reduced-2Fe-2S-Ferredoxins + 2 S-Adenosyl-L-methionine + S-sulfanyl-[sulfur acceptor] → biotin + 2 5'-deoxyadenosine + 2 L-methionine + 2 Oxidized-2Fe-2S-Ferredoxins + Unsulfurated-Sulfur-Acceptors in the unknownCompartment1. biotin synthase, encoded by RPPX_RS07455.

3-dimethylallyl-4-hydroxybenzoate biosynthesis
- 3-dimethylallyl-4-hydroxyphenylpyruvate + oxygen → CO2 + 3-dimethylallyl-4-hydroxymandelate in the unknownCompartment1. 3-dimethylallyl-4-hydroxyphenylpyruvate oxygenase, encoded by RPPX_RS17530. PMID 12777382.
- 3-dimethylallyl-4-hydroxymandelate + oxygen → CO2 + 3-dimethylallyl-4-hydroxybenzoate + H2O in the unknownCompartment1. 3-dimethylallyl-4-hydroxymandelate oxygenase, encoded by RPPX_RS17530.

3-dehydroquinate biosynthesis I
- D-erythrose 4-phosphate + phosphoenolpyruvate + H2O ⇌ 3-deoxy-D-arabino-heptulosonate 7-phosphate + phosphate in the unknownCompartment1. 3-deoxy-7-phosphoheptulonate synthase;DAHP synthase, encoded by RPPX_RS18835 or RPPX_RS22990.
- 3-deoxy-D-arabino-heptulosonate 7-phosphate → 3-dehydroquinate + phosphate in the unknownCompartment1. 3-dehydroquinate synthase, encoded by RPPX_RS11115.

adenosine deoxyribonucleotides de novo biosynthesis
- ATP + dADP → ADP + dATP in the unknownCompartment1. dADP kinase, encoded by RPPX_RS04865.

adenosine deoxyribonucleotides de novo biosynthesis II
- ATP + dADP → ADP + dATP in the unknownCompartment1. dADP kinase, encoded by RPPX_RS04865.

N6-L-threonylcarbamoyladenosine37-modified tRNA biosynthesis
- ATP + hydrogencarbonate + L-threonine ⇌ (L-threonylcarbamoyl)adenylate + diphosphate + H2O in the unknownCompartment1. threonylcarbamoyl-AMP synthase, encoded by RPPX_RS09030. PMID 23072323.
- (L-threonylcarbamoyl)adenylate + 16S -rRNA adenine → AMP + N6-L-threonylcarbamoyladenine37-tRNAs in the unknownCompartment1. N6-L-threonylcarbamoyladenine synthase, encoded by RPPX_RS07315 or RPPX_RS12015 or RPPX_RS15255.

2-chloroacrylate degradation I
- 2-chloroacrylate + NADPH + H+ → (S)-2-chloropropanoate + NADP+ in the unknownCompartment1. 2-chloroacrylate reductase, encoded by RPPX_RS09010 or RPPX_RS20340 or RPPX_RS23155.

4-ethylphenol degradation (anaerobic)
- ATP + CoA + 4-hydroxybenzoyl-acetate → AMP + 4-hydroxybenzoyl-acetyl-CoA + diphosphate in the unknownCompartment1. 4-hydroxybenzoyl-acetyl-CoA synthetase, encoded by RPPX_RS23035.
- 4-hydroxybenzoyl-CoA + 2 H+ + Reduced-2-4Fe-4S-Ferredoxins → benzoyl-CoA + Oxidized-2-4Fe-4S-Ferredoxins + H2O in the unknownCompartment1. 4-hydroxybenzoyl-CoA reductase, encoded by RPPX_RS01270.

pyrimidine nucleobases salvage II
- cytosine + H+ + H2O → ammonium + uracil in the unknownCompartment1. cytosine deaminase, encoded by RPPX_RS22535.

UTP and CTP dephosphorylation I
- ATP + L-glutamine + UTP + H2O → ADP + CTP + L-glutamate + 2 H+ + phosphate in the unknownCompartment1. CTP synthetase;CTP synthase, encoded by RPPX_RS15485.

UTP and CTP dephosphorylation II
- ATP + L-glutamine + UTP + H2O → ADP + CTP + L-glutamate + 2 H+ + phosphate in the unknownCompartment1. CTP synthetase;CTP synthase, encoded by RPPX_RS15485.

creatinine degradation I
- creatine + H2O → sarcosine + urea in the unknownCompartment1. creatinase, encoded by RPPX_RS25185. PMID 10893433.
- oxygen + sarcosine + H2O → formaldehyde + glycine + hydrogen peroxide in the unknownCompartment1. sarcosine oxidase, encoded by RPPX_RS07655 or RPPX_RS07660 or RPPX_RS07665.

adenosylcobinamide-GDP salvage from cobinamide I
- adenosylcobinamide + ATP → adenosyl-cobinamide phosphate + ADP + H+ in the unknownCompartment1. ATP:adenosylcobinamide phosphotransferase, encoded by RPPX_RS15830.
- adenosyl-cobinamide phosphate + GTP + H+ → adenosylcobinamide-GDP + diphosphate in the unknownCompartment1. adenosylcobinamide-phosphate guanylyltransferase;GTP:adenosylcobinamide-phosphate guanylyltransferase;cobinamide phosphate guanylyltransferase, encoded by RPPX_RS15830.

adenosylcobinamideGDP salvage from cobinamide II
- ATP + adenosylcobyrate + (R)-1-amino-2-propanol O-2-phosphate → adenosyl-cobinamide phosphate + ADP + H+ + phosphate in the unknownCompartment1. adenosylcobinamide-phosphate synthase, encoded by RPPX_RS15815.
- adenosyl-cobinamide phosphate + GTP + H+ → adenosylcobinamide-GDP + diphosphate in the unknownCompartment1. adenosylcobinamide-phosphate guanylyltransferase;GTP:adenosylcobinamide-phosphate guanylyltransferase;cobinamide phosphate guanylyltransferase, encoded by RPPX_RS15830.

superpathway of adenosylcobalamin salvage from cobinamide I
- adenosylcobinamide + ATP → adenosyl-cobinamide phosphate + ADP + H+ in the unknownCompartment1. ATP:adenosylcobinamide phosphotransferase, encoded by RPPX_RS15830.
- adenosyl-cobinamide phosphate + GTP + H+ → adenosylcobinamide-GDP + diphosphate in the unknownCompartment1. adenosylcobinamide-phosphate guanylyltransferase;GTP:adenosylcobinamide-phosphate guanylyltransferase;cobinamide phosphate guanylyltransferase, encoded by RPPX_RS15830.

superpathway of adenosylcobalamin salvage from cobinamide II
- ATP + adenosylcobyrate + (R)-1-amino-2-propanol O-2-phosphate → adenosyl-cobinamide phosphate + ADP + H+ + phosphate in the unknownCompartment1. adenosylcobinamide-phosphate synthase, encoded by RPPX_RS15815.
- adenosyl-cobinamide phosphate + GTP + H+ → adenosylcobinamide-GDP + diphosphate in the unknownCompartment1. adenosylcobinamide-phosphate guanylyltransferase;GTP:adenosylcobinamide-phosphate guanylyltransferase;cobinamide phosphate guanylyltransferase, encoded by RPPX_RS15830.

dimethyl sulfide degradation I
- dimethyl sulfide + NADH + oxygen + H+ → methanethiol + formaldehyde + NAD+ + H2O in the unknownCompartment1. dimethylsulfide monooxygenase, encoded by RPPX_RS08240 or RPPX_RS20730. PMID 21216999.

L-phenylalanine biosynthesis II
- chorismate ⇌ prephenate in the unknownCompartment1. chorismate mutase, encoded by RPPX_RS16295.

L-tyrosine biosynthesis I
- chorismate ⇌ prephenate in the unknownCompartment1. chorismate mutase, encoded by RPPX_RS16295.
- 2-oxoglutarate + L-tyrosine ⇌ L-glutamate + 3-(4-hydroxyphenyl)pyruvate in the unknownCompartment1. L-tyrosine transaminase;tyrosine aminotransferase;L-tyrosine:2-oxoglutarate aminotransferase, encoded by RPPX_RS17110.

L-tyrosine biosynthesis II
- chorismate ⇌ prephenate in the unknownCompartment1. chorismate mutase, encoded by RPPX_RS16295.

L-tyrosine biosynthesis III
- chorismate ⇌ prephenate in the unknownCompartment1. chorismate mutase, encoded by RPPX_RS16295.

salinosporamide A biosynthesis
- chorismate ⇌ prephenate in the unknownCompartment1. chorismate mutase, encoded by RPPX_RS16295.
- 4-chloro-3-hydroxybutyryl-CoA → 4-chloro-crotonyl-CoA + H2O in the unknownCompartment1. 4-chloro-3-hydroxybutyryl-CoA dehydratase, encoded by RPPX_RS12650. PMID 19590008.

choline-O-sulfate degradation
- choline sulfate + H2O → choline + H+ + sulfate in the unknownCompartment1. choline sulfatase, encoded by RPPX_RS08985.

acetoin degradation
- ACTN + CoA + NAD+ → acetaldehyde + acetyl-CoA + NADH + H+ in the unknownCompartment1. acetoin dehydrogenase, encoded by RPPX_RS06430 or RPPX_RS06440.

choline degradation I
- an oxidized electron carrier + choline ⇌ betaine aldehyde + A(H2) in the unknownCompartment1. choline dehydrogenase;choline monooxygenase, encoded by RPPX_RS11185.
- betaine aldehyde + NAD+ + H2O ⇌ glycine betaine + NADH + 2 H+ in the unknownCompartment1. betaine aldehyde dehydrogenase, encoded by RPPX_RS05635 or RPPX_RS11190.

glycine betaine biosynthesis I (Gram-negative bacteria)
- an oxidized electron carrier + choline ⇌ betaine aldehyde + A(H2) in the unknownCompartment1. choline dehydrogenase;choline monooxygenase, encoded by RPPX_RS11185.
- betaine aldehyde + NAD+ + H2O ⇌ glycine betaine + NADH + 2 H+ in the unknownCompartment1. betaine aldehyde dehydrogenase, encoded by RPPX_RS05635 or RPPX_RS11190.

L-citrulline degradation
- ATP + carbamate ⇌ ADP + carbamoyl phosphate in the unknownCompartment1. carbamate phosphorylase;carbamate kinase, encoded by RPPX_RS04130.
- carbamoyl phosphate + L-ornithine ⇌ L-citrulline + H+ + phosphate in the unknownCompartment1. L-ornithine carbamoyltransferase;ornithine carbamoyltransferase, catabolic, encoded by RPPX_RS03730 or RPPX_RS04125.

allantoin degradation IV (anaerobic)
- ATP + carbamate ⇌ ADP + carbamoyl phosphate in the unknownCompartment1. carbamate phosphorylase;carbamate kinase, encoded by RPPX_RS04130.

guadinomine B biosynthesis
- ATP + carbamate ⇌ ADP + carbamoyl phosphate in the unknownCompartment1. carbamate phosphorylase;carbamate kinase, encoded by RPPX_RS04130.
- Aminomalonyl-PCP + L-glutamate + guanidinoacetate + 2 Malonyl-acyl-carrierprotein- + 8 NADPH + 11 H+ → 2-oxoglutarate + Acyl carrier protein + CO2 + (2S,3S,7R)-2-amino-3-amino-7-hydroxy-8-(2-iminoimidazolidin-4-yl)octanoyl-[GdnH polyketide synthase] + 8 NADP+ + 6 H2O + ACP in the unknownCompartment1. guadinomine polyketide synthase, encoded by RPPX_RS16035 or RPPX_RS24075.

cannabinoid biosynthesis
- ATP + CoA + hexanoate → AMP + hexanoyl-CoA + diphosphate in the unknownCompartment1. hexanoyl-CoA synthetase;hexanoate-CoA ligase, encoded by RPPX_RS20615. PMID 22353623.

CMP phosphorylation
- ATP + CMP ⇌ ADP + CDP in the unknownCompartment1. CMP kinase;cytidine monophosphate kinase, encoded by RPPX_RS16305.
- ATP + CDP → ADP + CTP in the unknownCompartment1. CDP kinase, encoded by RPPX_RS04865 or RPPX_RS15250.

methanol oxidation to formaldehyde IV
- 2 hydrogen peroxide → oxygen + 2 H2O in the unknownCompartment1. catalase, encoded by RPPX_RS06820 or RPPX_RS08795 or RPPX_RS25190.

superoxide radicals degradation
- 2 hydrogen peroxide → oxygen + 2 H2O in the unknownCompartment1. catalase, encoded by RPPX_RS06820 or RPPX_RS08795 or RPPX_RS25190.
- 2 H+ + 2 superoxide → hydrogen peroxide + oxygen in the unknownCompartment1. superoxide dismutase, encoded by RPPX_RS04385 or RPPX_RS04540.

tunicamycin biosynthesis
- UTP + H2O → diphosphate + H+ + UMP in the unknownCompartment1. UTP diphosphatase;UTP pyrophosphatase, encoded by RPPX_RS04435. PMID 12218018.

L-arginine degradation I (arginase pathway)
- 2-oxoglutarate + L-ornithine ⇌ L-glutamate + L-glutamate-5-semialdehyde in the unknownCompartment1. ornithine aminotransferase;ornithine delta-transaminase;ornithine delta-aminotransferase;ornithine-delta-aminotransferase, encoded by RPPX_RS02295 or RPPX_RS07400.
- L-glutamate-5-semialdehyde + NAD+ + H2O → L-glutamate + NADH + 2 H+ in the unknownCompartment1. 1-pyrroline-5-carboxylate dehydrogenase;Delta1-pyrroline-5-carboxylate dehydrogenase;L-glutamate gamma-semialdehyde dehydrogenase, encoded by RPPX_RS11790.

L-proline degradation
- L-glutamate-5-semialdehyde + NAD+ + H2O → L-glutamate + NADH + 2 H+ in the unknownCompartment1. 1-pyrroline-5-carboxylate dehydrogenase;Delta1-pyrroline-5-carboxylate dehydrogenase;L-glutamate gamma-semialdehyde dehydrogenase, encoded by RPPX_RS11790.

ethylene biosynthesis II (microbes)
- L-glutamate-5-semialdehyde + NAD+ + H2O → L-glutamate + NADH + 2 H+ in the unknownCompartment1. 1-pyrroline-5-carboxylate dehydrogenase;Delta1-pyrroline-5-carboxylate dehydrogenase;L-glutamate gamma-semialdehyde dehydrogenase, encoded by RPPX_RS11790.

sulfoacetaldehyde degradation II
- NAD+ + sulfoacetaldehyde + H2O → sulfoacetate + NADH + 2 H+ in the unknownCompartment1. sulfoacetaldehyde dehydrogenase, encoded by RPPX_RS05855. PMID 18506422.

3-amino-5-hydroxybenzoate biosynthesis
- 1-deoxy-1-imino-D-erythrose 4-phosphate + phosphoenolpyruvate + H2O → 3,4-dideoxy-4-amino-D-arabino-heptulosonate 7-phosphate + phosphate in the unknownCompartment1. 3,4-dideosy-4-amino-D-arabino-heptulosonate 7-phosphate synthase, encoded by RPPX_RS16780.

L-leucine degradation III
- 2-oxoglutarate + L-leucine ⇌ 4-methyl-2-oxopentanoate + L-glutamate in the unknownCompartment1. L-leucine:2-oxoglutarate aminotransferase;leucine aminotransferase;leucine transaminase, encoded by RPPX_RS17110.

L-leucine degradation IV (Stickland reaction)
- 2-oxoglutarate + L-leucine ⇌ 4-methyl-2-oxopentanoate + L-glutamate in the unknownCompartment1. L-leucine:2-oxoglutarate aminotransferase;leucine aminotransferase;leucine transaminase, encoded by RPPX_RS17110.

indole glucosinolate activation (herbivore attack)
- (indole-3-yl)acetonitrile + 2 H2O → ammonium + (indol-3-yl)acetate in the unknownCompartment1. indole-3-acetonitrile nitrilase;(indole-3-yl)acetonitrilase, encoded by RPPX_RS12200.

indole-3-acetate biosynthesis V (bacteria and fungi)
- (indole-3-yl)acetonitrile + 2 H2O → ammonium + (indol-3-yl)acetate in the unknownCompartment1. indole-3-acetonitrile nitrilase;(indole-3-yl)acetonitrilase, encoded by RPPX_RS12200.

homofuraneol biosynthesis
- (2E)-2-ethylidene-4-hydroxy-5-methyl-3(2H)-furanone + NADPH + H+ → homofuraneol + NADP+ in the unknownCompartment1. (2E)-2-ethylidene-4-hydroxy-5-methyl-3(2H)-furanone reductase, encoded by RPPX_RS17375 or RPPX_RS23305 or RPPX_RS23340 or RPPX_RS23385. PMID 17636940.

furaneol and mesifurane biosynthesis
- 4-hydroxy-5-methyl-2-methylene-3(2H)-furanone + NADH-P-OR-NOP + H+ → 2,5-Dimethyl-3-hydroxy-4-oxo-4,5-dihydrofuran + NAD(P)+ in the unknownCompartment1. 4-hydroxy-5-methyl-2-methylene-3(2H)-furanone reductase, encoded by RPPX_RS17375 or RPPX_RS23305 or RPPX_RS23340 or RPPX_RS23385. PMID 17636940.

benzoate degradation I (aerobic)
- benzoate + NADH + oxygen + H+ → 3,5-cyclohexadiene-1,2-diol-1-carboxylate + NAD+ in the unknownCompartment1. benzoate 1,2-dioxygenase;benzoate,NADH:oxygen oxidoreductase (1,2-hydroxylating), encoded by RPPX_RS12165 or RPPX_RS12170 or RPPX_RS12175 or RPPX_RS22640 or RPPX_RS22645 or RPPX_RS22650.
- 3,5-cyclohexadiene-1,2-diol-1-carboxylate + NAD+ → CO2 + catechol + NADH in the unknownCompartment1. (1R,6S)-1,6-dihydroxycyclohexa-2,4-diene-1-carboxylate:NAD+ oxidoreductase (decarboxylating);1,6-dihydroxycyclohexa-2,4-diene-1-carboxylate dehydrogenase;1,2-dihyroxy-3,5-cyclohexadiene-1-carboxylate dehydrogenase, encoded by RPPX_RS12180 or RPPX_RS22635.

choline degradation IV
- betaine aldehyde + NAD+ + H2O ⇌ glycine betaine + NADH + 2 H+ in the unknownCompartment1. betaine aldehyde dehydrogenase, encoded by RPPX_RS05635 or RPPX_RS11190.

glycine betaine biosynthesis II (Gram-positive bacteria)
- betaine aldehyde + NAD+ + H2O ⇌ glycine betaine + NADH + 2 H+ in the unknownCompartment1. betaine aldehyde dehydrogenase, encoded by RPPX_RS05635 or RPPX_RS11190.

glycine betaine biosynthesis III (plants)
- betaine aldehyde + NAD+ + H2O ⇌ glycine betaine + NADH + 2 H+ in the unknownCompartment1. betaine aldehyde dehydrogenase, encoded by RPPX_RS05635 or RPPX_RS11190.

3-dehydroquinate biosynthesis II (archaea)
- ATP + L-aspartate → ADP + L-aspartyl-4-phosphate in the unknownCompartment1. aspartate kinase;aspartokinase, encoded by RPPX_RS02250.
- L-aspartate 4-semialdehyde + NADP+ + phosphate ⇌ L-aspartyl-4-phosphate + NADPH + H+ in the unknownCompartment1. aspartate semialdehyde dehydrogenase;aspartate-beta-semialdehyde dehydrogenase;aspartate-semialdehyde dehydrogenase, encoded by RPPX_RS17190 or RPPX_RS17200.

L-homoserine biosynthesis
- ATP + L-aspartate → ADP + L-aspartyl-4-phosphate in the unknownCompartment1. aspartate kinase;aspartokinase, encoded by RPPX_RS02250.
- L-aspartate 4-semialdehyde + NADP+ + phosphate ⇌ L-aspartyl-4-phosphate + NADPH + H+ in the unknownCompartment1. aspartate semialdehyde dehydrogenase;aspartate-beta-semialdehyde dehydrogenase;aspartate-semialdehyde dehydrogenase, encoded by RPPX_RS17190 or RPPX_RS17200.

grixazone biosynthesis
- ATP + L-aspartate → ADP + L-aspartyl-4-phosphate in the unknownCompartment1. aspartate kinase;aspartokinase, encoded by RPPX_RS02250.
- L-aspartate 4-semialdehyde + NADP+ + phosphate ⇌ L-aspartyl-4-phosphate + NADPH + H+ in the unknownCompartment1. aspartate semialdehyde dehydrogenase;aspartate-beta-semialdehyde dehydrogenase;aspartate-semialdehyde dehydrogenase, encoded by RPPX_RS17190 or RPPX_RS17200.

L-glutamate degradation II
- L-aspartate ⇌ ammonium + fumarate in the unknownCompartment1. aspartate ammonia-lyase, encoded by RPPX_RS09810.

L-asparagine degradation I
- L-asparagine + H2O → ammonium + L-aspartate in the unknownCompartment1. L-asparaginase, encoded by RPPX_RS03335 or RPPX_RS06740 or RPPX_RS19495.

L-asparagine degradation III (mammalian)
- L-asparagine + H2O → ammonium + L-aspartate in the unknownCompartment1. L-asparaginase, encoded by RPPX_RS03335 or RPPX_RS06740 or RPPX_RS19495.

superpathway of L-aspartate and L-asparagine biosynthesis
- L-asparagine + H2O → ammonium + L-aspartate in the unknownCompartment1. L-asparaginase, encoded by RPPX_RS03335 or RPPX_RS06740 or RPPX_RS19495.

L-tryptophan degradation VI (via tryptamine)
- H+ + L-tryptophan → CO2 + tryptamine in the unknownCompartment1. tryptophan decarboxylase;L-tryptophan decarboxylase, encoded by RPPX_RS20000.

L-tryptophan degradation X (mammalian, via tryptamine)
- H+ + L-tryptophan → CO2 + tryptamine in the unknownCompartment1. tryptophan decarboxylase;L-tryptophan decarboxylase, encoded by RPPX_RS20000.

beta-carboline biosynthesis
- H+ + L-tryptophan → CO2 + tryptamine in the unknownCompartment1. tryptophan decarboxylase;L-tryptophan decarboxylase, encoded by RPPX_RS20000.

hydroxycinnamic acid serotonin amides biosynthesis
- H+ + L-tryptophan → CO2 + tryptamine in the unknownCompartment1. tryptophan decarboxylase;L-tryptophan decarboxylase, encoded by RPPX_RS20000.

psilocybin biosynthesis
- H+ + L-tryptophan → CO2 + tryptamine in the unknownCompartment1. tryptophan decarboxylase;L-tryptophan decarboxylase, encoded by RPPX_RS20000.

secologanin and strictosidine biosynthesis
- H+ + L-tryptophan → CO2 + tryptamine in the unknownCompartment1. tryptophan decarboxylase;L-tryptophan decarboxylase, encoded by RPPX_RS20000.

nitric oxide biosynthesis II (mammals)
- ATP + L-aspartate + L-citrulline → AMP + L-arginino-succinate + diphosphate + H+ in the unknownCompartment1. arginosuccinate synthetase;argininosuccinate synthase, encoded by RPPX_RS03685.
- L-arginino-succinate ⇌ L-arginine + fumarate in the unknownCompartment1. argininosuccinate lyase;argininosuccinase, encoded by RPPX_RS08400.

L-arginine degradation III (arginine decarboxylase/agmatinase pathway)
- L-arginine + H+ ⇌ agmatine + CO2 in the unknownCompartment1. arginine decarboxylase;arginine decarboxylase, degradative;pyruvoyl-dependent arginine decarboxylase;arginine decarboxylase, biosynthetic, encoded by RPPX_RS06370.
- agmatine + H2O → putrescine + urea in the unknownCompartment1. agmatinase, encoded by RPPX_RS18320.

arginine dependent acid resistance
- L-arginine + H+ ⇌ agmatine + CO2 in the unknownCompartment1. arginine decarboxylase;arginine decarboxylase, degradative;pyruvoyl-dependent arginine decarboxylase;arginine decarboxylase, biosynthetic, encoded by RPPX_RS06370.

putrescine biosynthesis I
- L-arginine + H+ ⇌ agmatine + CO2 in the unknownCompartment1. arginine decarboxylase;arginine decarboxylase, degradative;pyruvoyl-dependent arginine decarboxylase;arginine decarboxylase, biosynthetic, encoded by RPPX_RS06370.
- agmatine + H2O → putrescine + urea in the unknownCompartment1. agmatinase, encoded by RPPX_RS18320.

putrescine biosynthesis IV
- L-arginine + H+ ⇌ agmatine + CO2 in the unknownCompartment1. arginine decarboxylase;arginine decarboxylase, degradative;pyruvoyl-dependent arginine decarboxylase;arginine decarboxylase, biosynthetic, encoded by RPPX_RS06370.
- agmatine + H2O → putrescine + urea in the unknownCompartment1. agmatinase, encoded by RPPX_RS18320.

spermidine biosynthesis III
- L-arginine + H+ ⇌ agmatine + CO2 in the unknownCompartment1. arginine decarboxylase;arginine decarboxylase, degradative;pyruvoyl-dependent arginine decarboxylase;arginine decarboxylase, biosynthetic, encoded by RPPX_RS06370.

4-hydroxy-2(1H)-quinolone biosynthesis
- chorismate + L-glutamine ⇌ anthranilate + L-glutamate + H+ + pyruvate in the unknownCompartment1. anthranilate synthase, encoded by RPPX_RS07165 or RPPX_RS07170 or RPPX_RS07180.

acridone alkaloid biosynthesis
- chorismate + L-glutamine ⇌ anthranilate + L-glutamate + H+ + pyruvate in the unknownCompartment1. anthranilate synthase, encoded by RPPX_RS07165 or RPPX_RS07170 or RPPX_RS07180.

adenosine nucleotides degradation III
- AMP + H2O → adenine + ribose-5-phosphate in the unknownCompartment1. AMP nucleosidase, encoded by RPPX_RS12835 or RPPX_RS25160.

putrescine degradation I
- 4-aminobutanal + NAD+ + H2O → 4-aminobutanoate + NADH + 2 H+ in the unknownCompartment1. 4-aminobutyraldehyde dehydrogenase;4-trimethylaminobutyraldehyde dehydrogenase;gamma-aminobutyraldehyde dehydrogenase, encoded by RPPX_RS05635 or RPPX_RS15130.

putrescine degradation IV
- 4-aminobutanal + NAD+ + H2O → 4-aminobutanoate + NADH + 2 H+ in the unknownCompartment1. 4-aminobutyraldehyde dehydrogenase;4-trimethylaminobutyraldehyde dehydrogenase;gamma-aminobutyraldehyde dehydrogenase, encoded by RPPX_RS05635 or RPPX_RS15130.

putrescine degradation V
- putrescine + pyruvate ⇌ 4-aminobutanal + L-alanine in the unknownCompartment1. putrescine aminotransferase;polyamine aminotransferase, encoded by RPPX_RS06225 or RPPX_RS10575 or RPPX_RS18240 or RPPX_RS20160 or RPPX_RS25270.
- 4-aminobutanal + NAD+ + H2O → 4-aminobutanoate + NADH + 2 H+ in the unknownCompartment1. 4-aminobutyraldehyde dehydrogenase;4-trimethylaminobutyraldehyde dehydrogenase;gamma-aminobutyraldehyde dehydrogenase, encoded by RPPX_RS05635 or RPPX_RS15130.

staphyloxanthin biosynthesis
- 4,4'-diaponeurosporenal + NAD+ + H2O → 4,4'-diaponeurosporenoate + NADH + 2 H+ in the unknownCompartment1. 4,4'-diaponeurosporenal dehydrogenase, encoded by RPPX_RS10905.

acetaldehyde biosynthesis I
- ethanol + NAD+ ⇌ acetaldehyde + NADH + H+ in the unknownCompartment1. alcohol dehydrogenase;ethanol dehydrogenase;NAD-dependent alcohol dehydrogenase;ethanol:NAD+ oxidoreductase, encoded by RPPX_RS25790.

ethanol degradation I
- ethanol + NAD+ ⇌ acetaldehyde + NADH + H+ in the unknownCompartment1. alcohol dehydrogenase;ethanol dehydrogenase;NAD-dependent alcohol dehydrogenase;ethanol:NAD+ oxidoreductase, encoded by RPPX_RS25790.

pyruvate fermentation to ethanol I
- ethanol + NAD+ ⇌ acetaldehyde + NADH + H+ in the unknownCompartment1. alcohol dehydrogenase;ethanol dehydrogenase;NAD-dependent alcohol dehydrogenase;ethanol:NAD+ oxidoreductase, encoded by RPPX_RS25790.

pyruvate fermentation to ethanol II
- ethanol + NAD+ ⇌ acetaldehyde + NADH + H+ in the unknownCompartment1. alcohol dehydrogenase;ethanol dehydrogenase;NAD-dependent alcohol dehydrogenase;ethanol:NAD+ oxidoreductase, encoded by RPPX_RS25790.

pyruvate fermentation to ethanol III
- ethanol + NAD+ ⇌ acetaldehyde + NADH + H+ in the unknownCompartment1. alcohol dehydrogenase;ethanol dehydrogenase;NAD-dependent alcohol dehydrogenase;ethanol:NAD+ oxidoreductase, encoded by RPPX_RS25790.

L-alanine biosynthesis I
- L-alanine ⇌ D-alanine in the unknownCompartment1. alanine racemase, encoded by RPPX_RS10145 or RPPX_RS25290.

L-alanine degradation I
- L-alanine ⇌ D-alanine in the unknownCompartment1. alanine racemase, encoded by RPPX_RS10145 or RPPX_RS25290.
- D-alanine + ETR-Quinones + H2O → ammonium + ETR-Quinols + pyruvate in the unknownCompartment1. D-alanine:quinone oxidoreductase (deaminating), encoded by RPPX_RS01690 or RPPX_RS10140.

L-alanine biosynthesis II
- 2-oxoglutarate + L-alanine ⇌ L-glutamate + pyruvate in the unknownCompartment1. alanine aminotransferase;alanine:2-oxoglutarate aminotransferase;alanine transaminase;glutamatemdashpyruvate aminotransferase;L-alanine:2-oxoglutarate aminotransferase, encoded by RPPX_RS05070 or RPPX_RS16810.

L-alanine degradation III
- 2-oxoglutarate + L-alanine ⇌ L-glutamate + pyruvate in the unknownCompartment1. alanine aminotransferase;alanine:2-oxoglutarate aminotransferase;alanine transaminase;glutamatemdashpyruvate aminotransferase;L-alanine:2-oxoglutarate aminotransferase, encoded by RPPX_RS05070 or RPPX_RS16810.

glycine biosynthesis III
- glyoxylate + L-alanine ⇌ glycine + pyruvate in the unknownCompartment1. serine--pyruvate aminotransferase;alanine--glyoxylate aminotransferase;alanine:glyoxylate aminotransferase, encoded by RPPX_RS00895 or RPPX_RS21495.

ubiquinol-9 biosynthesis (eukaryotic)
- 6-methoxy-3-methyl-2-all-trans-nonaprenyl-1,4-benzoquinol + A(H2) + oxygen → an oxidized electron carrier + 3-demethylubiquinol-9 + H2O in the unknownCompartment1. 5-demethoxyubiquinol hydroxylase, encoded by RPPX_RS07135.
- 4-Hydroxybenzoate + all-trans-nonaprenyl diphosphate → 3-nonaprenyl-4-hydroxybenzoate + diphosphate in the unknownCompartment1. 4-hydroxybenzoate polyprenyl diphosphate transferase;4-hydroxybenzoate-nonaprenyl transferase;4-hydroxybenzoate-polyprenyltransferase, encoded by RPPX_RS09915. PMID 22166075.

ubiquinol-9 biosynthesis (prokaryotic)
- 6-methoxy-3-methyl-2-all-trans-nonaprenyl-1,4-benzoquinol + A(H2) + oxygen → an oxidized electron carrier + 3-demethylubiquinol-9 + H2O in the unknownCompartment1. 5-demethoxyubiquinol hydroxylase, encoded by RPPX_RS07135.
- 4-Hydroxybenzoate + all-trans-nonaprenyl diphosphate → 3-nonaprenyl-4-hydroxybenzoate + diphosphate in the unknownCompartment1. 4-hydroxybenzoate polyprenyl diphosphate transferase;4-hydroxybenzoate-nonaprenyl transferase;4-hydroxybenzoate-polyprenyltransferase, encoded by RPPX_RS09915. PMID 22166075.

menaquinol-8 biosynthesis
- demethylmenaquinol-8 + S-Adenosyl-L-methionine → S-adenosyl-L-homocysteine + H+ + menaquinol-8 in the unknownCompartment1. S-adenosylmethionine:2-demethylquinol-8 methyltransferase, encoded by RPPX_RS11465.

adenine and adenosine salvage I
- adenosine + phosphate ⇌ adenine + alpha-D-ribose-1-phosphate in the unknownCompartment1. adenosine phosphorylase, encoded by RPPX_RS01335.
- adenine + 5-phospho-alpha-D-ribose 1-diphosphate → AMP + diphosphate in the unknownCompartment1. adenine phosphoribosyltransferase, encoded by RPPX_RS01425.

adenine and adenosine salvage II
- adenine + 5-phospho-alpha-D-ribose 1-diphosphate → AMP + diphosphate in the unknownCompartment1. adenine phosphoribosyltransferase, encoded by RPPX_RS01425.

adenine salvage
- adenine + 5-phospho-alpha-D-ribose 1-diphosphate → AMP + diphosphate in the unknownCompartment1. adenine phosphoribosyltransferase, encoded by RPPX_RS01425.

N-acetylglutaminylglutamine amide biosynthesis
- acetyl-CoA + 2 L-glutamine → CoA + N-acetyl-L-glutaminyl-L-glutamine + H+ + H2O in the unknownCompartment1. N-acetylglutaminylglutamine synthase, encoded by RPPX_RS16200.
- N-acetyl-L-glutaminyl-L-glutamine + L-glutamine → N-acetyl-L-glutaminyl-L-glutamine amide + L-glutamate in the unknownCompartment1. N-acetylglutaminylglutamine amide synthase, encoded by RPPX_RS16205. PMID 20571117.

adenine and adenosine salvage V
- adenosine + phosphate ⇌ adenine + alpha-D-ribose-1-phosphate in the unknownCompartment1. adenosine phosphorylase, encoded by RPPX_RS01335.
- adenosine + H+ + H2O → ammonium + inosine in the unknownCompartment1. adenosine deaminase, encoded by RPPX_RS06250.

L-methionine degradation I (to L-homocysteine)
- S-adenosyl-L-homocysteine + H2O → adenosine + L-homocysteine in the unknownCompartment1. S-adenosylhomocysteine hydrolase;adenosylhomocysteinase, encoded by RPPX_RS11640.
- ATP + L-methionine + H2O → diphosphate + phosphate + S-Adenosyl-L-methionine in the unknownCompartment1. methionine adenosyltransferase;S-adenosylmethionine synthetase;S-adenosylmethionine synthase, encoded by RPPX_RS11685.

icosapentaenoate biosynthesis IV (bacteria)
- acetyl-CoA + 9 malonyl-CoA + 13 NADPH + 21 H+ → (5Z,8Z,11Z,14Z,17Z)-icosapentaenoate + 9 CO2 + 10 CoA + 13 NADP+ + 8 H2O in the unknownCompartment1. icosapentaenoate synthase, encoded by RPPX_RS03250.

purine deoxyribonucleosides degradation I
- 2'-deoxyadenosine + H+ + H2O → ammonium + 2'-deoxyinosine in the unknownCompartment1. deoxyadenosine deaminase, encoded by RPPX_RS06250.

purine deoxyribonucleosides degradation II
- 2'-deoxyadenosine + H+ + H2O → ammonium + 2'-deoxyinosine in the unknownCompartment1. deoxyadenosine deaminase, encoded by RPPX_RS06250.

4-aminobenzoate biosynthesis
- chorismate + L-glutamine ⇌ 4-amino-4-deoxychorismate + L-glutamate in the unknownCompartment1. 4-amino-4-deoxychorismate synthase;aminodeoxychorismate synthase, encoded by RPPX_RS18860.
- 4-amino-4-deoxychorismate → 4-aminobenzoate + H+ + pyruvate in the unknownCompartment1. aminodeoxychorismate lyase;4-amino-4-deoxychorismate lyase, encoded by RPPX_RS17055.

mithramycin biosynthesis
- mithramycin DK + NADPH + H+ → mithramycin + NADP+ in the unknownCompartment1. mithramycin dehydrogenase, encoded by RPPX_RS22600. PMID 19364090.

L-cysteine biosynthesis I
- acetyl-CoA + L-serine → O-acetyl-L-serine + CoA in the unknownCompartment1. serine acetyltransferase;serine O-acetyltransferase, encoded by RPPX_RS04910 or RPPX_RS08210.
- O-acetyl-L-serine + hydrogen sulfide ⇌ acetate + L-cysteine + H+ in the unknownCompartment1. cysteine synthase;L-cysteine synthase;O-acetylserine sulfhydrylase, encoded by RPPX_RS02735 or RPPX_RS03565 or RPPX_RS15715.

octane oxidation
- n-octane + oxygen + 2 H+ + 2 Reduced-Rubredoxins → 1-octanol + 2 Oxidized-Rubredoxins + H2O in the unknownCompartment1. alkane hydroxylase, encoded by RPPX_RS09930.
- NAD+ + H+ + 2 Reduced-Rubredoxins ⇌ NADH + 2 Oxidized-Rubredoxins in the unknownCompartment1. rubredoxin NAD+ reductase;rubredoxin-NAD+ reductase, encoded by RPPX_RS09930.

2-methylpropene degradation
- 2 acetyl-CoA ⇌ acetoacetyl-CoA + CoA in the unknownCompartment1. acetyl-CoA C-acetyltransferase;acetoacetyl-CoA thiolase;acetyl-CoA acetyltransferase;acetoacetyl-CoA beta-ketothiolase, encoded by RPPX_RS13870 or RPPX_RS18415 or RPPX_RS25450.
- NAD+ + (S)-3-hydroxybutanoyl-CoA ⇌ acetoacetyl-CoA + NADH + H+ in the unknownCompartment1. (S)-3-hydroxybutyryl-CoA dehydrogenase;hydroxybutyryl-coA dehydrogenase;(S)-3-hydroxybutanoyl-CoA dehydrogeanse, encoded by RPPX_RS25455.

acetoacetate degradation (to acetyl CoA)
- 2 acetyl-CoA ⇌ acetoacetyl-CoA + CoA in the unknownCompartment1. acetyl-CoA C-acetyltransferase;acetoacetyl-CoA thiolase;acetyl-CoA acetyltransferase;acetoacetyl-CoA beta-ketothiolase, encoded by RPPX_RS13870 or RPPX_RS18415 or RPPX_RS25450.